One subsystem of 2702.482 (emmamglass/bacterialvaginosis_interactions), a genome-scale metabolic model of Gardnerella vaginalis: 3 reactions and 3 genes.
The model file names no subsystems; reactions are grouped by the subsystem or pathway that their identifiers have in BiGG, VMH, KEGG or MetaCyc, so a group may be only a fragment of its pathway.
The model names genes by KEGG entries, such as cthm:CFE_0172. These are probably homologs, not this organism's own genes.

- Reducedferredoxin + CO2 + 3 H+ <=> CO + Oxidizedferredoxin + H2O in the cytosol. carbon-monoxide,water:ferredoxin oxidoreductase (EC 1.2.7.4), encoded by cthm:CFE_0172.
- Glycerone-phosphate + Glyceraldehyde3-phosphate <=> D-fructose-1,6-bisphosphate in the cytosol. Fructose-Bisphosphate Aldolase, Putative (EC 4.1.2.13), encoded by gva:HMPREF0424_0114.
- H4MPT + L-Serine <=> 5,10-Methylenetetrahydromethanopterin + H2O + Glycine in the cytosol. 5,10-methylenetetrahydromethanopterin:glycine hydroxymethyltransferase (EC 2.1.2.-, 2.1.2.1), encoded by emt:CPZ25_004365.

Genes: cthm:CFE_0172, gva:HMPREF0424_0114, emt:CPZ25_004365

Subsystem: Methane metabolism